# Metabolic pathways - Staphylococcus muscae (part 5 of 6)
KEGG pathway smus01100
Organism: Staphylococcus muscae (Prokaryotes > Bacteria > Bacilli > Staphylococcus)
Genes are placed on KEGG's reference pathway by orthology. The organism may not use every step.
Only part of this genome's gene assignments is listed here.

Further reactions:
- Itaconate <=> Itaconyl-CoA. ATP + Itaconate + CoA <=> ADP + Orthophosphate + Itaconyl-CoA (R02404, EC 6.2.1.5). Catalysed by succinyl-CoA synthetase alpha subunit: C7J88_01110; succinyl-CoA synthetase beta subunit: C7J88_01105.
- GTP <=> Guanosine 3'-diphosphate 5'-triphosphate. ATP + GTP <=> AMP + Guanosine 3'-diphosphate 5'-triphosphate (R00429, EC 2.7.6.5). Catalysed by GTP diphosphokinase / guanosine-3',5'-bis(diphosphate) 3'-diphosphatase: C7J88_01780; GTP pyrophosphokinase: C7J88_06455, C7J88_10250.
- Guanosine 3'-diphosphate 5'-triphosphate <=> Guanosine 3',5'-bis(diphosphate). Guanosine 3'-diphosphate 5'-triphosphate + H2O <=> Guanosine 3',5'-bis(diphosphate) + Orthophosphate (R03409, EC 3.6.1.11, 3.6.1.40). Catalysed by exopolyphosphatase / guanosine-5'-triphosphate,3'-diphosphate pyrophosphatase: ppx (C7J88_03795).
- Guanosine 3',5'-bis(diphosphate) <=> GDP. Guanosine 3',5'-bis(diphosphate) + H2O <=> GDP + Diphosphate (R00336, EC 3.1.7.2). Catalysed by GTP diphosphokinase / guanosine-3',5'-bis(diphosphate) 3'-diphosphatase: C7J88_01780.
- GDP <=> GTP. GTP + Pyruvate <=> GDP + Phosphoenolpyruvate (R00430, EC 2.7.1.40). Catalysed by pyruvate kinase: pyk.
- Guanine <=> GMP. GMP + Diphosphate <=> Guanine + 5-Phospho-alpha-D-ribose 1-diphosphate (R01229, EC 2.4.2.22, 2.4.2.8). Catalysed by hypoxanthine phosphoribosyltransferase: hpt (C7J88_07895); xanthine phosphoribosyltransferase: xpt (C7J88_06965).
- Xanthine <=> Xanthosine 5'-phosphate. Xanthosine 5'-phosphate + Diphosphate <=> Xanthine + 5-Phospho-alpha-D-ribose 1-diphosphate (R02142, EC 2.4.2.22, 2.4.2.8). Catalysed by hypoxanthine phosphoribosyltransferase: hpt; xanthine phosphoribosyltransferase: xpt.
- Xanthosine 5'-phosphate <=> Xanthosine. Xanthosine 5'-phosphate + H2O <=> Xanthosine + Orthophosphate (R02719, EC 3.1.3.5). Catalysed by 5'-nucleotidase: C7J88_09895.
- Xanthosine <=> Xanthine. Xanthosine + Orthophosphate <=> Xanthine + alpha-D-Ribose 1-phosphate (R02297, EC 2.4.2.1). Catalysed by purine-nucleoside phosphorylase: deoD.
- dGTP <=> dGMP. dGTP + H2O <=> dGMP + Diphosphate (R01855, EC 3.6.1.-). Catalysed by XTP/dITP diphosphohydrolase: C7J88_00575.
- Deoxyguanosine <=> dGMP. ATP + Deoxyguanosine <=> ADP + dGMP (R01967, EC 2.7.1.113). Catalysed by deoxyguanosine kinase: C7J88_08235.
- Deoxyguanosine <=> dGMP. dGMP + H2O <=> Deoxyguanosine + Orthophosphate (R01968, EC 3.1.3.5). Catalysed by 5'-nucleotidase: C7J88_09895.
- Deoxyguanosine <=> Guanine. Deoxyguanosine + Orthophosphate <=> Guanine + 2-Deoxy-D-ribose 1-phosphate (R01969, EC 2.4.2.1). Catalysed by purine-nucleoside phosphorylase: deoD.
- GTP <=> dGTP. GTP + Formate <=> dGTP + CO2 + H2O (R11633, EC 1.1.98.6). Catalysed by ribonucleoside-triphosphate reductase (formate): C7J88_06815.
- Dihydrofolate <=> Folate. Dihydrofolate + NAD+ <=> Folate + NADH + H+ (R02235, EC 1.5.1.3). Catalysed by dihydrofolate reductase: C7J88_02790.
- Folate <=> Tetrahydrofolate. Tetrahydrofolate + 2 NAD+ <=> Folate + 2 NADH + 2 H+ (R00937, EC 1.5.1.3). Catalysed by dihydrofolate reductase: C7J88_02790.
- Folinic acid <=> 5,10-Methenyltetrahydrofolate. ATP + Folinic acid + H+ <=> ADP + Orthophosphate + 5,10-Methenyltetrahydrofolate (R02301, EC 6.3.3.2). Catalysed by 5-formyltetrahydrofolate cyclo-ligase: C7J88_02255.
- Tetrahydrofolate <=> 10-Formyltetrahydrofolate. L-Methionyl-tRNA + 10-Formyltetrahydrofolate <=> Tetrahydrofolate + N-Formylmethionyl-tRNA (R03940, EC 2.1.2.9). Catalysed by methionyl-tRNA formyltransferase: C7J88_00900.
- Tetrahydrofolate <=> 5,10-Methenyltetrahydrofolate. 5'-Phosphoribosylglycinamide + 5,10-Methenyltetrahydrofolate + H2O <=> 5'-Phosphoribosyl-N-formylglycinamide + Tetrahydrofolate (R04326, EC 2.1.2.2). Catalysed by phosphoribosylglycinamide formyltransferase 1: purN.
- Folate <=> Tetrahydrofolate. Tetrahydrofolate + 2 NADP+ <=> Folate + 2 NADPH + 2 H+ (R00940, EC 1.5.1.3). Catalysed by dihydrofolate reductase: C7J88_02790.
- Dihydrofolate <=> Folate. Dihydrofolate + NADP+ <=> Folate + NADPH + H+ (R02236, EC 1.5.1.3). Catalysed by dihydrofolate reductase: C7J88_02790.
- L-Methionine <=> Methanethiol. O-Acetyl-L-homoserine + Methanethiol <=> L-Methionine + Acetate (R00651, EC 2.5.1.49). Catalysed by O-acetylhomoserine (thiol)-lyase: C7J88_06805.
- Adenosine <=> Adenine. Adenosine + Orthophosphate <=> Adenine + alpha-D-Ribose 1-phosphate (R01561, EC 2.4.2.1). Catalysed by purine-nucleoside phosphorylase: deoD; purine-nucleoside/S-methyl-5'-thioadenosine phosphorylase / adenosine deaminase: pgeF.
- AMP <=> Adenine. AMP + Diphosphate <=> Adenine + 5-Phospho-alpha-D-ribose 1-diphosphate (R00190, EC 2.4.2.7). Catalysed by adenine phosphoribosyltransferase: C7J88_01775.
- dATP <=> dADP. dATP + Pyruvate <=> dADP + Phosphoenolpyruvate (R01138, EC 2.7.1.40). Catalysed by pyruvate kinase: pyk.
- dADP <=> dAMP. ATP + dAMP <=> ADP + dADP (R01547, EC 2.7.4.3). Catalysed by adenylate kinase: C7J88_05365.
- dAMP <=> Deoxyadenosine. dAMP + H2O <=> Deoxyadenosine + Orthophosphate (R02088, EC 3.1.3.5). Catalysed by 5'-nucleotidase: C7J88_09895.
- Deoxyadenosine <=> Adenine. Deoxyadenosine + Orthophosphate <=> Adenine + 2-Deoxy-D-ribose 1-phosphate (R02557, EC 2.4.2.1). Catalysed by purine-nucleoside phosphorylase: deoD.
- dAMP <=> Deoxyadenosine. ATP + Deoxyadenosine <=> ADP + dAMP (R02089, EC 2.7.1.76). Catalysed by deoxyadenosine/deoxycytidine kinase: C7J88_08230.
- ATP <=> dATP. ATP + Formate <=> dATP + CO2 + H2O (R11634, EC 1.1.98.6). Catalysed by ribonucleoside-triphosphate reductase (formate): C7J88_06815.
- L-Methionine <=> L-Methionine S-oxide. L-Methionine + Thioredoxin disulfide + H2O <=> L-Methionine S-oxide + Thioredoxin (R02025, EC 1.8.4.14). Catalysed by L-methionine (R)-S-oxide reductase: C7J88_03235.
- 1-(5'-Phosphoribosyl)-5-amino-4-imidazolecarboxamide <=> 5-Amino-4-imidazolecarboxyamide. 1-(5'-Phosphoribosyl)-5-amino-4-imidazolecarboxamide + Diphosphate <=> 5-Amino-4-imidazolecarboxyamide + 5-Phospho-alpha-D-ribose 1-diphosphate (R04378, EC 2.4.2.7). Catalysed by adenine phosphoribosyltransferase: C7J88_01775.
- Hypoxanthine <=> Deoxyinosine. Deoxyinosine + Orthophosphate <=> Hypoxanthine + 2-Deoxy-D-ribose 1-phosphate (R02748, EC 2.4.2.1). Catalysed by purine-nucleoside phosphorylase: deoD.
- IMP <=> Hypoxanthine. IMP + Diphosphate <=> Hypoxanthine + 5-Phospho-alpha-D-ribose 1-diphosphate (R01132, EC 2.4.2.8). Catalysed by hypoxanthine phosphoribosyltransferase: hpt.
- IMP <=> GMP. IMP + Ammonia + NADP+ <=> GMP + NADPH + H+ (R01134, EC 1.7.1.7). Catalysed by GMP reductase: guaC (C7J88_03115).
- Dimethylallyl diphosphate <=> tRNA containing 6-isopentenyladenosine. Dimethylallyl diphosphate + tRNA adenine <=> Diphosphate + tRNA containing 6-isopentenyladenosine (R01122, EC 2.5.1.75). Catalysed by tRNA dimethylallyltransferase: C7J88_01390.
- 3-Methyl-2-oxobutanoic acid <=> [Dihydrolipoyllysine-residue (2-methylpropanoyl)transferase] S-(2-methylpropanoyl)dihydrolipoyllysine. 3-Methyl-2-oxobutanoic acid + Enzyme N6-(lipoyl)lysine <=> [Dihydrolipoyllysine-residue (2-methylpropanoyl)transferase] S-(2-methylpropanoyl)dihydrolipoyllysine + CO2 (R01701, EC 1.2.4.4). Catalysed by 2-oxoisovalerate dehydrogenase E1 component subunit alpha: C7J88_02425; 2-oxoisovalerate dehydrogenase E1 component subunit beta: C7J88_02430.
- 2-Oxobutanoate <=> Propanoyl-CoA. 2-Oxobutanoate + CoA <=> Propanoyl-CoA + Formate (R06987, EC 2.3.1.54). Catalysed by formate C-acetyltransferase: C7J88_06250.
- 2-Oxobutanoate <=> 2-(alpha-Hydroxypropyl)thiamine diphosphate. 2-Oxobutanoate + Thiamin diphosphate <=> 2-(alpha-Hydroxypropyl)thiamine diphosphate + CO2 (R10996, EC 1.2.4.4). Catalysed by 2-oxoisovalerate dehydrogenase E1 component subunit alpha: C7J88_02425; 2-oxoisovalerate dehydrogenase E1 component subunit beta: C7J88_02430.
- 2-(alpha-Hydroxypropyl)thiamine diphosphate <=> Enzyme N6-(S-propyldihydrolipoyl)lysine. 2-(alpha-Hydroxypropyl)thiamine diphosphate + Enzyme N6-(lipoyl)lysine <=> Enzyme N6-(S-propyldihydrolipoyl)lysine + Thiamin diphosphate (R10997, EC 1.2.4.4). Catalysed by 2-oxoisovalerate dehydrogenase E1 component subunit alpha: C7J88_02425; 2-oxoisovalerate dehydrogenase E1 component subunit beta: C7J88_02430.
- (S)-3-Methyl-2-oxopentanoic acid <=> [Dihydrolipoyllysine-residue (2-methylpropanoyl)transferase] S-(2-methylbutanoyl)dihydrolipoyllysine. (S)-3-Methyl-2-oxopentanoic acid + Enzyme N6-(lipoyl)lysine <=> [Dihydrolipoyllysine-residue (2-methylpropanoyl)transferase] S-(2-methylbutanoyl)dihydrolipoyllysine + CO2 (R04225, EC 1.2.4.4). Catalysed by 2-oxoisovalerate dehydrogenase E1 component subunit alpha: C7J88_02425; 2-oxoisovalerate dehydrogenase E1 component subunit beta: C7J88_02430.
- (S)-2-Methylbutanoyl-CoA <=> [Dihydrolipoyllysine-residue (2-methylpropanoyl)transferase] S-(2-methylbutanoyl)dihydrolipoyllysine. (S)-2-Methylbutanoyl-CoA + Enzyme N6-(dihydrolipoyl)lysine <=> CoA + [Dihydrolipoyllysine-residue (2-methylpropanoyl)transferase] S-(2-methylbutanoyl)dihydrolipoyllysine (R03174, EC 2.3.1.168). Catalysed by 2-oxoisovalerate dehydrogenase E2 component (dihydrolipoyl transacylase): C7J88_02435.
- alpha-D-Glucose <=> D-Fructose (R00878, EC 5.3.1.5). Catalysed by xylose isomerase: xylA (C7J88_07500).
- D-Fructose <=> D-Fructose 6-phosphate. ATP + D-Fructose <=> ADP + D-Fructose 6-phosphate (R00760, EC 2.7.1.4). Catalysed by fructokinase: C7J88_04470.
- D-Fructose 1-phosphate <=> Glycerone phosphate. D-Fructose 1-phosphate <=> Glycerone phosphate + D-Glyceraldehyde (R02568, EC 4.1.2.13). Catalysed by fructose-bisphosphate aldolase, class II: fba.
- D-Fructose 1-phosphate <=> D-Fructose 1,6-bisphosphate. ATP + D-Fructose 1-phosphate <=> ADP + D-Fructose 1,6-bisphosphate (R13203, EC 2.7.1.56). Catalysed by 1-phosphofructokinase: pfkB (C7J88_08920).
- D-Fructose <=> D-Fructose 1-phosphate. Protein N(pi)-phospho-L-histidine + D-Fructose <=> Protein histidine + D-Fructose 1-phosphate (R03232, EC 2.7.1.202). Catalysed by fructose PTS system EIIBC or EIIC component: C7J88_08925.
- alpha-D-Glucose <=> beta-D-Glucose (R01602, EC 5.1.3.3). Catalysed by aldose 1-epimerase: C7J88_05855.
- beta-D-Glucose <=> beta-D-Glucose 6-phosphate. ATP + beta-D-Glucose <=> ADP + beta-D-Glucose 6-phosphate (R01600, EC 2.7.1.2). Catalysed by glucokinase: C7J88_02270.
- alpha-D-Glucose 6-phosphate <=> alpha-D-Glucose. Protein N(pi)-phospho-L-histidine + D-Glucose <=> Protein histidine + alpha-D-Glucose 6-phosphate (R02738, EC 2.7.1.199). Catalysed by sugar PTS system EIIA component: C7J88_02810; maltose/glucose PTS system EIICB component: C7J88_08330; glucose PTS system EIICBA or EIICB component: C7J88_03015.
- CMP <=> Cytidine. CMP + H2O <=> Cytidine + Orthophosphate (R00511, EC 3.1.3.5). Catalysed by 5'-nucleotidase: C7J88_09895.
- Cytidine <=> Uridine. Cytidine + H2O <=> Uridine + Ammonia (R01878, EC 3.5.4.5). Catalysed by cytidine deaminase: cdd (C7J88_02155).
- Cytidine <=> Cytosine. Cytidine + Orthophosphate <=> Cytosine + alpha-D-Ribose 1-phosphate (R02296, EC 2.4.2.2). Catalysed by pyrimidine-nucleoside phosphorylase: deoA.
- CMP <=> Cytidine. ATP + Cytidine <=> ADP + CMP (R00513, EC 2.7.1.48). Catalysed by uridine kinase: C7J88_01965.
- CMP <=> Cytidine. UTP + Cytidine <=> UDP + CMP (R00516). Catalysed by uridine kinase: C7J88_01965.
- CMP <=> Cytidine. GTP + Cytidine <=> GDP + CMP (R00517, EC 2.7.1.48). Catalysed by uridine kinase: C7J88_01965.
- CMP <=> Cytidine. dATP + Cytidine <=> dADP + CMP (R01548). Catalysed by uridine kinase: C7J88_01965.
- CMP <=> Cytidine. dGTP + Cytidine <=> dGDP + CMP (R02091). Catalysed by uridine kinase: C7J88_01965.
- CMP <=> Cytidine. dCTP + Cytidine <=> dCDP + CMP (R02371). Catalysed by uridine kinase: C7J88_01965.
- CMP <=> Cytidine. dUTP + Cytidine <=> dUDP + CMP (R02372). Catalysed by uridine kinase: C7J88_01965.
- CDP <=> CMP. ATP + CMP <=> ADP + CDP (R00512, EC 2.7.4.25). Catalysed by CMP/dCMP kinase: C7J88_02575.
- dUDP <=> dUMP. ATP + dUMP <=> ADP + dUDP (R02098, EC 2.7.4.9). Catalysed by dTMP kinase: C7J88_07755.
- dUMP <=> dCMP. dCMP + H2O <=> dUMP + Ammonia (R01663, EC 3.5.4.12). Catalysed by dCMP deaminase: C7J88_02055.
- dUTP <=> UTP. UTP + Formate <=> dUTP + CO2 + H2O (R11635, EC 1.1.98.6). Catalysed by ribonucleoside-triphosphate reductase (formate): C7J88_06815.
- CTP <=> dCTP. CTP + Formate <=> dCTP + CO2 + H2O (R11636, EC 1.1.98.6). Catalysed by ribonucleoside-triphosphate reductase (formate): C7J88_06815.
- D-Lysine <=> 6-Amino-2-oxohexanoate. D-Lysine + 2-Oxo acid <=> 6-Amino-2-oxohexanoate + D-Amino acid (R02851, EC 2.6.1.21). Catalysed by D-alanine transaminase: dat.
- L-Serine <=> Dehydroalanine. L-Serine <=> Dehydroalanine + H2O (R00590, EC 4.3.1.17). Catalysed by L-serine dehydratase: sdaAB, sdaAA.
- L-Serine <=> 5,10-Methylenetetrahydromethanopterin. L-Serine + 5,6,7,8-Tetrahydromethanopterin <=> 5,10-Methylenetetrahydromethanopterin + Glycine + H2O (R09099, EC 2.1.2.1). Catalysed by glycine hydroxymethyltransferase: C7J88_04825.
- Chitobiose <=> N-Acetyl-D-glucosamine. Chitobiose + H2O <=> 2 N-Acetyl-D-glucosamine (R00022, EC 3.2.1.52). Catalysed by beta-N-acetylhexosaminidase: C7J88_08255.
- Uroporphyrinogen I <=> Coproporphyrinogen I. Uroporphyrinogen I <=> Coproporphyrinogen I + 4 CO2 (R04972, EC 4.1.1.37). Catalysed by uroporphyrinogen decarboxylase: C7J88_03685.
- Heme <=> Heme O. Heme + H2O + trans,trans-Farnesyl diphosphate <=> Heme O + Diphosphate (R07411, EC 2.5.1.141). Catalysed by heme o synthase: C7J88_00440.
- Heme O <=> Heme A. Heme O + H2O + 2 Acceptor <=> Heme A + 2 Reduced acceptor (R07412, EC 1.17.99.9). Catalysed by heme a synthase: C7J88_00435.
- Hydroxyproline <=> L-1-Pyrroline-3-hydroxy-5-carboxylate. Hydroxyproline + NAD+ <=> L-1-Pyrroline-3-hydroxy-5-carboxylate + NADH + H+ (R03291, EC 1.5.1.2). Catalysed by pyrroline-5-carboxylate reductase: proC.
- Hydroxyproline <=> L-1-Pyrroline-3-hydroxy-5-carboxylate. Hydroxyproline + NADP+ <=> L-1-Pyrroline-3-hydroxy-5-carboxylate + NADPH + H+ (R03293, EC 1.5.1.2). Catalysed by pyrroline-5-carboxylate reductase: proC.
- alpha-D-Ribose 1-phosphate <=> D-Ribose 5-phosphate (R01057, EC 5.4.2.2, 5.4.2.7). Catalysed by phosphoglucomutase: C7J88_06575; phosphopentomutase: deoB (C7J88_06660), deoB (C7J88_07555).
- UMP <=> Uridine. UMP + H2O <=> Uridine + Orthophosphate (R00963, EC 3.1.3.5). Catalysed by 5'-nucleotidase: C7J88_09895.
- UMP <=> Uracil. UMP + Diphosphate <=> Uracil + 5-Phospho-alpha-D-ribose 1-diphosphate (R00966, EC 2.4.2.9). Catalysed by uracil phosphoribosyltransferase: C7J88_04820; pyrimidine operon attenuation protein / uracil phosphoribosyltransferase: C7J88_00755.
- UMP <=> Uridine. UTP + Uridine <=> UDP + UMP (R00967). Catalysed by uridine kinase: C7J88_01965.
- UMP <=> Uridine. GTP + Uridine <=> GDP + UMP (R00968, EC 2.7.1.48). Catalysed by uridine kinase: C7J88_01965.
- UMP <=> Uridine. ITP + Uridine <=> IDP + UMP (R00970). Catalysed by uridine kinase: C7J88_01965.
- UMP <=> Uridine. dGTP + Uridine <=> dGDP + UMP (R01880). Catalysed by uridine kinase: C7J88_01965.
- UMP <=> Uridine. dTTP + Uridine <=> dTDP + UMP (R02097). Catalysed by uridine kinase: C7J88_01965.
- UMP <=> Uridine. dCTP + Uridine <=> dCDP + UMP (R02327). Catalysed by uridine kinase: C7J88_01965.
- UMP <=> Uridine. dUTP + Uridine <=> dUDP + UMP (R02332). Catalysed by uridine kinase: C7J88_01965.
- Thiamin diphosphate <=> Thiamin monophosphate. Thiamin diphosphate + H2O <=> Thiamin monophosphate + Orthophosphate (R00615, EC 3.6.1.-). Catalysed by ribosome biogenesis GTPase / thiamine phosphate phosphatase: rsgA.
- Thiamin diphosphate <=> Thiamin triphosphate. Thiamin diphosphate + ADP <=> Thiamin triphosphate + AMP (R11319, EC 2.7.4.3). Catalysed by adenylate kinase: C7J88_05365.
- Inositol 1-phosphate <=> myo-Inositol. Inositol 1-phosphate + H2O <=> myo-Inositol + Orthophosphate (R01185, EC 3.1.3.25). Catalysed by myo-inositol-1(or 4)-monophosphatase: C7J88_00390, C7J88_05730.
- Links Menaquinol and Menaquinone. 2 Menaquinol + Oxygen + n H+ <=> 2 Menaquinone + 2 H2O + n H+ (R09492, EC 7.1.1.5). Catalysed by cytochrome aa3-600 menaquinol oxidase subunit II: qoxA (C7J88_00175); cytochrome aa3-600 menaquinol oxidase subunit I: qoxB (C7J88_00180); cytochrome aa3-600 menaquinol oxidase subunit III: qoxC (C7J88_00185); cytochrome aa3-600 menaquinol oxidase subunit IV: qoxD (C7J88_00190).
- Menaquinone <=> Menaquinol. Menaquinone + H+ + NADH <=> Menaquinol + NAD+ (R02964, EC 1.6.5.2). Catalysed by NAD(P)H dehydrogenase (quinone): C7J88_10050.
- 2-Polyprenyl-6-methoxy-1,4-benzoquinone <=> 2-Polyprenyl-3-methyl-6-methoxy-1,4-benzoquinone. 2-Polyprenyl-6-methoxy-1,4-benzoquinone + S-Adenosyl-L-methionine <=> 2-Polyprenyl-3-methyl-6-methoxy-1,4-benzoquinone + S-Adenosyl-L-homocysteine (R08774). Catalysed by demethylmenaquinone methyltransferase / 2-methoxy-6-polyprenyl-1,4-benzoquinol methylase: C7J88_02605.
- L-Homocysteine <=> Hydrogen sulfide. L-Homocysteine + H2O <=> Hydrogen sulfide + Ammonia + 2-Oxobutanoate (R01283, EC 4.4.1.2). Catalysed by cystathionine gamma-lyase / homocysteine desulfhydrase: C7J88_06865.
- UDP-N-acetylmuramoyl-L-alanyl-gamma-D-glutamyl-meso-2,6-diaminopimelate <=> UDP-N-acetylmuramoyl-L-alanyl-D-glutamyl-6-carboxy-L-lysyl-D-alanyl-D-alanine. ATP + UDP-N-acetylmuramoyl-L-alanyl-gamma-D-glutamyl-meso-2,6-diaminopimelate + D-Alanyl-D-alanine <=> ADP + Orthophosphate + UDP-N-acetylmuramoyl-L-alanyl-D-glutamyl-6-carboxy-L-lysyl-D-alanyl-D-alanine (R04617, EC 6.3.2.10). Catalysed by UDP-N-acetylmuramoyl-tripeptide--D-alanyl-D-alanine ligase: C7J88_04675, C7J88_06845.
- UDP-N-acetylmuramoyl-L-alanyl-D-glutamyl-6-carboxy-L-lysyl-D-alanyl-D-alanine <=> Undecaprenyl-diphospho-N-acetylmuramoyl-L-alanyl-D-glutamyl-meso-2,6-diaminopimeloyl-D-alanyl-D-alanine. UDP-N-acetylmuramoyl-L-alanyl-D-glutamyl-6-carboxy-L-lysyl-D-alanyl-D-alanine + di-trans,poly-cis-Undecaprenyl phosphate <=> UMP + Undecaprenyl-diphospho-N-acetylmuramoyl-L-alanyl-D-glutamyl-meso-2,6-diaminopimeloyl-D-alanyl-D-alanine (R05630, EC 2.7.8.13). Catalysed by phospho-N-acetylmuramoyl-pentapeptide-transferase: C7J88_00655.
- Undecaprenyl-diphospho-N-acetylmuramoyl-L-alanyl-D-glutamyl-meso-2,6-diaminopimeloyl-D-alanyl-D-alanine <=> Undecaprenyl-diphospho-N-acetylmuramoyl-(N-acetylglucosamine)-L-alanyl-D-glutamyl-meso-2,6-diaminopimeloyl-D-alanyl-D-alanine. Undecaprenyl-diphospho-N-acetylmuramoyl-L-alanyl-D-glutamyl-meso-2,6-diaminopimeloyl-D-alanyl-D-alanine + UDP-N-acetyl-alpha-D-glucosamine <=> Undecaprenyl-diphospho-N-acetylmuramoyl-(N-acetylglucosamine)-L-alanyl-D-glutamyl-meso-2,6-diaminopimeloyl-D-alanyl-D-alanine + UDP (R05032, EC 2.4.1.227). Catalysed by UDP-N-acetylglucosamine--N-acetylmuramyl-(pentapeptide) pyrophosphoryl-undecaprenol N-acetylglucosamine transferase: C7J88_02830.
- Sucrose <=> D-Glucose + D-Fructose. Sucrose + H2O <=> D-Fructose + D-Glucose (R00801, EC 3.2.1.26). Catalysed by beta-fructofuranosidase: C7J88_04475.
- alpha,alpha'-Trehalose 6-phosphate <=> D-Glucose. H2O + alpha,alpha'-Trehalose 6-phosphate <=> D-Glucose + D-Glucose 6-phosphate (R00837, EC 3.2.1.93). Catalysed by trehalose-6-phosphate hydrolase: treC (C7J88_07695).
- D-Glucuronolactone <=> D-Glucarate. D-Glucuronolactone + NAD+ + 2 H2O <=> D-Glucarate + NADH + H+ (R02957, EC 1.2.1.3). Catalysed by aldehyde dehydrogenase (NAD+): C7J88_04870, C7J88_04875.
- O-Succinyl-L-homoserine <=> 2-Oxobutanoate. O-Succinyl-L-homoserine + H2O <=> 2-Oxobutanoate + Succinate + Ammonia (R00999, EC 2.5.1.48). Catalysed by cystathionine gamma-synthase: C7J88_07135.
- O-Succinyl-L-homoserine <=> L-Homocysteine. O-Succinyl-L-homoserine + Hydrogen sulfide <=> L-Homocysteine + Succinate (R01288, EC 2.5.1.48). Catalysed by cystathionine gamma-synthase: C7J88_07135.
- Indole-3-acetaldehyde <=> Indole-3-acetate. Indole-3-acetaldehyde + NAD+ + H2O <=> Indole-3-acetate + NADH + H+ (R02678, EC 1.2.1.3). Catalysed by aldehyde dehydrogenase (NAD+): C7J88_04870, C7J88_04875.
- Formylanthranilate <=> Anthranilate. Formylanthranilate + H2O <=> Formate + Anthranilate (R00988, EC 3.5.1.9). Catalysed by arylformamidase: C7J88_06425.
- 3-Hydroxyanthranilate <=> Cinnavalininate. 2 3-Hydroxyanthranilate + 4 Oxygen <=> Cinnavalininate + 2 Superoxide + 2 Hydrogen peroxide + 2 H+ (R02670, EC 1.11.1.6). Catalysed by catalase: C7J88_03130.
- Nicotinate D-ribonucleotide <=> Nicotinate. Nicotinate D-ribonucleotide + Diphosphate + ADP + Orthophosphate <=> Nicotinate + 5-Phospho-alpha-D-ribose 1-diphosphate + ATP + H2O + H+ (R01724, EC 6.3.4.21). Catalysed by nicotinate phosphoribosyltransferase: C7J88_04280.
- Nicotinate D-ribonucleotide <=> Nicotinate D-ribonucleoside. Nicotinate D-ribonucleotide + H2O <=> Nicotinate D-ribonucleoside + Orthophosphate (R03346, EC 3.1.3.5). Catalysed by 5'-nucleotidase: C7J88_09895.
- Nicotinate D-ribonucleoside <=> Nicotinate. Nicotinate D-ribonucleoside + Orthophosphate <=> Nicotinate + alpha-D-Ribose 1-phosphate + H+ (R02295, EC 2.4.2.1). Catalysed by purine-nucleoside phosphorylase: deoD.
- NAD+ <=> NADP+. ATP + NAD+ <=> ADP + NADP+ (R00104, EC 2.7.1.23). Catalysed by NAD+ kinase: C7J88_10255.
- NAD+ <=> Nicotinamide. NAD+ + Histone N6-acetyl-L-lysine + H2O <=> Nicotinamide + Histone-L-lysine + O-Acetyl-ADP-ribose + H+ (R10633, EC 2.3.1.286). Catalysed by NAD-dependent protein deacetylase/lipoamidase: C7J88_07560.
- NAD+ <=> Nicotinamide. NAD+ + Protein N6-acetyl-L-lysine + H2O <=> Nicotinamide + Protein lysine + O-Acetyl-ADP-ribose + H+ (R10634, EC 2.3.1.286). Catalysed by NAD-dependent protein deacetylase/lipoamidase: C7J88_07560.
- dGDP <=> dGTP. dGTP + Pyruvate <=> dGDP + Phosphoenolpyruvate (R01858, EC 2.7.1.40). Catalysed by pyruvate kinase: pyk.
- dGDP <=> dGMP. ATP + dGMP <=> ADP + dGDP (R02090, EC 2.7.4.8). Catalysed by guanylate kinase: C7J88_00825.
- dCDP <=> dCMP. ATP + dCMP <=> ADP + dCDP (R01665, EC 2.7.4.25). Catalysed by CMP/dCMP kinase: C7J88_02575.
- Links Enzyme N6-(lipoyl)lysine + 4-Methyl-2-oxopentanoate and [Dihydrolipoyllysine-residue (2-methylpropanoyl)transferase] S-(3-methylbutanoyl)dihydrolipoyllysine. 4-Methyl-2-oxopentanoate + Enzyme N6-(lipoyl)lysine <=> [Dihydrolipoyllysine-residue (2-methylpropanoyl)transferase] S-(3-methylbutanoyl)dihydrolipoyllysine + CO2 (R01702, EC 1.2.4.4). Catalysed by 2-oxoisovalerate dehydrogenase E1 component subunit alpha: C7J88_02425; 2-oxoisovalerate dehydrogenase E1 component subunit beta: C7J88_02430.
- L-Alanine <=> Pyruvate. L-Alanine + NAD+ + H2O <=> Pyruvate + Ammonia + NADH + H+ (R00396, EC 1.4.1.1). Catalysed by alanine dehydrogenase: ald (C7J88_01465).
- L-Alanine <=> D-Alanine (R00401, EC 5.1.1.1). Catalysed by alanine racemase: alr (C7J88_02915), alr (C7J88_04640).
- 2,3-Dihydroxytoluene <=> 2-Hydroxy-6-keto-2,4-heptadienoate. 2,3-Dihydroxytoluene + Oxygen <=> 2-Hydroxy-6-keto-2,4-heptadienoate (R04089, EC 1.13.11.2). Catalysed by catechol 2,3-dioxygenase: C7J88_09310.
- Formate <=> CO2. Formate + NAD+ <=> H+ + CO2 + NADH (R00519, EC 1.17.1.9). Catalysed by formate dehydrogenase major subunit: C7J88_05720.
- N(omega)-Hydroxyarginine <=> Nitric oxide. 2 N(omega)-Hydroxyarginine + Reduced flavodoxin + 2 Oxygen <=> 2 L-Citrulline + 2 Nitric oxide + Oxidized flavodoxin + 2 H2O (R11713, EC 1.14.14.47). Catalysed by nitric-oxide synthase, bacterial: C7J88_04285.
- D-Arginine <=> 5-Guanidino-2-oxopentanoate. D-Arginine + 2-Oxo acid <=> 5-Guanidino-2-oxopentanoate + D-Amino acid (R02924, EC 2.6.1.21). Catalysed by D-alanine transaminase: dat.
- L-Arginine <=> N(omega)-Hydroxyarginine. 2 L-Arginine + 2 Reduced flavodoxin + 2 Oxygen <=> 2 N(omega)-Hydroxyarginine + 2 Oxidized flavodoxin + 2 H2O (R11712, EC 1.14.14.47). Catalysed by nitric-oxide synthase, bacterial: C7J88_04285.
- L-Citrulline <=> L-Arginine. 2 L-Arginine + 3 Reduced flavodoxin + 4 Oxygen <=> 2 L-Citrulline + 2 Nitric oxide + 3 Oxidized flavodoxin + 4 H2O (R11711, EC 1.14.14.47). Catalysed by nitric-oxide synthase, bacterial: C7J88_04285.
- Indole <=> L-Tryptophan. L-Serine + Indole <=> L-Tryptophan + H2O (R00674, EC 4.2.1.20). Catalysed by tryptophan synthase alpha chain: C7J88_06340; tryptophan synthase beta chain: trpB.
- Pyridoxamine phosphate <=> Pyridoxamine. ATP + Pyridoxamine <=> ADP + Pyridoxamine phosphate (R02493, EC 2.7.1.35). Catalysed by pyridoxine kinase: thiD.
- D-Gluconic acid <=> 6-Phospho-D-gluconate. ATP + D-Gluconic acid <=> ADP + 6-Phospho-D-gluconate (R01737, EC 2.7.1.12). Catalysed by gluconokinase: gntK (C7J88_04355).
- O-Phospho-L-serine <=> L-Cysteine. O-Phospho-L-serine + Hydrogen sulfide <=> L-Cysteine + Orthophosphate (R07274, EC 2.5.1.47). Catalysed by cysteine synthase: cysK.
- Thiamine <=> 5-(2-Hydroxyethyl)-4-methylthiazole + 4-Amino-5-hydroxymethyl-2-methylpyrimidine. Thiamine + H2O <=> 4-Amino-5-hydroxymethyl-2-methylpyrimidine + 5-(2-Hydroxyethyl)-4-methylthiazole + H+ (R02133, EC 3.5.99.2). Catalysed by thiaminase (transcriptional activator TenA): tenA (C7J88_05960).
- 4-Amino-5-aminomethyl-2-methylpyrimidine <=> 4-Amino-5-hydroxymethyl-2-methylpyrimidine. 4-Amino-5-aminomethyl-2-methylpyrimidine + H2O <=> 4-Amino-5-hydroxymethyl-2-methylpyrimidine + Ammonia (R09993, EC 3.5.99.2). Catalysed by thiaminase (transcriptional activator TenA): tenA.
- Thymine <=> Thymidine. Thymidine + Orthophosphate <=> Thymine + 2-Deoxy-D-ribose 1-phosphate (R01570, EC 2.4.2.2). Catalysed by pyrimidine-nucleoside phosphorylase: deoA.
- Thymidine <=> dTMP. ATP + Thymidine <=> ADP + dTMP (R01567, EC 2.7.1.21). Catalysed by thymidine kinase: C7J88_04855.
- Thymidine <=> dTMP. dTMP + H2O <=> Thymidine + Orthophosphate (R01569, EC 3.1.3.5). Catalysed by 5'-nucleotidase: C7J88_09895.
- Biotin <=> Biotinyl-5'-AMP. ATP + Biotin <=> Diphosphate + Biotinyl-5'-AMP (R01074, EC 6.3.4.15). Catalysed by BirA family transcriptional regulator, biotin operon repressor / biotin---[acetyl-CoA-carboxylase] ligase: C7J88_02675.
- Biotinyl-5'-AMP <=> Holo-[carboxylase]. Biotinyl-5'-AMP + Apo-[carboxylase] <=> AMP + Holo-[carboxylase] (R05145, EC 6.3.4.15). Catalysed by BirA family transcriptional regulator, biotin operon repressor / biotin---[acetyl-CoA-carboxylase] ligase: C7J88_02675.
- HCO3- <=> CO2. HCO3- + H+ <=> CO2 + H2O (R10092, EC 4.2.1.1). Catalysed by carbonic anhydrase: C7J88_04095.
- Tetrahydrobiopterin <=> 7,8-Dihydrobiopterin. Tetrahydrobiopterin + NADP+ <=> 7,8-Dihydrobiopterin + NADPH + H+ (R11765, EC 1.5.1.3). Catalysed by dihydrofolate reductase: C7J88_02790.
- N-Acetylneuraminate <=> N-Acetyl-D-mannosamine. N-Acetylneuraminate <=> N-Acetyl-D-mannosamine + Pyruvate (R01811, EC 4.1.3.3). Catalysed by N-acetylneuraminate lyase: C7J88_05640.
- Reduced FMN <=> FMN. Reduced FMN + NADP+ <=> FMN + NADPH + H+ (R05706, EC 1.5.1.38). Catalysed by FMN reductase (NADPH): C7J88_06995.
- Molybdoenzyme molybdenum cofactor <=> Guanylyl molybdenum cofactor. Molybdoenzyme molybdenum cofactor + GTP <=> Guanylyl molybdenum cofactor + Diphosphate (R11581, EC 2.7.7.77). Catalysed by molybdenum cofactor guanylyltransferase: C7J88_05535.
- 5-Oxoproline <=> L-Glutamate. ATP + 5-Oxoproline + 2 H2O <=> ADP + Orthophosphate + L-Glutamate (R00251, EC 3.5.2.9). Catalysed by 5-oxoprolinase (ATP-hydrolysing) subunit A: C7J88_01995.
- Propanoate <=> Propanoyl phosphate. ATP + Propanoate <=> ADP + Propanoyl phosphate (R01353, EC 2.7.2.1). Catalysed by acetate kinase: C7J88_03190.
- D-Tagatose 6-phosphate <=> D-Tagatose 1,6-bisphosphate. D-Tagatose 6-phosphate + ATP <=> D-Tagatose 1,6-bisphosphate + ADP (R03236, EC 2.7.1.11). Catalysed by 6-phosphofructokinase 1: pfkA.
- D-Tagatose 6-phosphate <=> D-Tagatose 1,6-bisphosphate. CTP + D-Tagatose 6-phosphate <=> CDP + D-Tagatose 1,6-bisphosphate (R03237, EC 2.7.1.11). Catalysed by 6-phosphofructokinase 1: pfkA.
- D-Tagatose 6-phosphate <=> D-Tagatose 1,6-bisphosphate. UTP + D-Tagatose 6-phosphate <=> UDP + D-Tagatose 1,6-bisphosphate (R03238, EC 2.7.1.11). Catalysed by 6-phosphofructokinase 1: pfkA.
- D-Tagatose 6-phosphate <=> D-Tagatose 1,6-bisphosphate. ITP + D-Tagatose 6-phosphate <=> IDP + D-Tagatose 1,6-bisphosphate (R03239, EC 2.7.1.11). Catalysed by 6-phosphofructokinase 1: pfkA.
- myo-Inositol 4-phosphate <=> myo-Inositol. myo-Inositol 4-phosphate + H2O <=> myo-Inositol + Orthophosphate (R01186, EC 3.1.3.25). Catalysed by myo-inositol-1(or 4)-monophosphatase: C7J88_00390, C7J88_05730.
